Model Exported from COBRA Toolbox (emilpaulitz/PCM): MetaCyc:guanosine ribonucleotides de novo biosynthesis
Organism: an organism or community that the file does not name
4 reactions and 2 genes.

1. ATP:GDP phosphotransferase, EC 2.7.4.6
   Adenosine 5-triphosphate + Guanosine diphosphate → Adenosine 5-diphosphate + Guanosine triphosphate  (chloroplast)
   Genes: ATAre_6_5G61300

2. ATP:GMP phosphotransferase, EC 2.7.4.8
   Adenosine 5-triphosphate + GMP ⇌ Adenosine 5-diphosphate + Guanosine diphosphate + 2 H+, proton  (chloroplast)
   Genes: At3g06200
   Note: Imported from aragem model, gpr from Uniprot

3. IMP:NAD+ oxidoreductase, EC 1.1.1.205
   H2O, water + Nicotinamide adenine dinucleotide + H+, proton + Inosine 5-Monophosphate ⇌ Nicotinamide adenine dinucleotide - reduced + Xanthosine 5'-phosphate  (chloroplast)
   Note: Evidence and GPR from Uniprot or BRENDA

4. xanthosine-5'-phosphate:L-glutamine amido-ligase (AMP-forming), EC 6.3.5.2
   H2O, water + Adenosine 5-triphosphate + Glutamine + Xanthosine 5'-phosphate → Diphosphate, Pyrophosphate + Adenosine 5-monophosphate + Glutamate + 2 H+, proton + GMP  (chloroplast)
   Note: Evidence and GPR from Uniprot or BRENDA